De Novo Triacylglycerol Biosynthesis TG(18:2(9Z,12Z)/20:0/18:4(6Z,9Z,12Z,15Z)) (SMP0024173, PW025048)

Organism: Homo sapiens
Category: Metabolite Pathway / Metabolic

Description:
A triglyceride (TG, triacylglycerol, TAG, or triacylglyceride) is an ester derived from glycerol and three fatty acids. Triglycerides are the main constituents of body fat in humans and other animals, as well as vegetable fat. They are also present in the blood to enable the bidirectional transference of adipose fat and blood glucose from the liver, and are a major component of human skin oils. (Wikipedia) De novo biosynthesis of triglycerides is also known as the phosphatidic acid pathway, and it is mainly associated with the liver and adipose tissue. All membrane-localized enzymes are coloured dark green in the image. First, dihydroxyacetone phosphate (or glycerone phosphate) from glycolysis is used by the cytosolic enzyme glycerol-3-phosphate dehydrogenase [NAD(+)] to synthesize sn-glycerol 3-phosphate. Second, the mitochondrial outer membrane enzyme glycerol-3-phosphate acyltransferase esterifies an acyl-group to the sn-1 position of sn-glycerol 3-phosphate to form 1-acyl-sn-glycerol 3-phosphate (lysophosphatidic acid or LPA). The next three steps are localized to the endoplasmic reticulum membrane. The enzyme 1-acyl-sn-glycerol-3-phosphate acyltransferase converts LPA into phosphatidic acid (1,2-diacyl-sn-glycerol 3-phosphate) by esterifying an acyl-group to the sn-2 position of the glycerol backbone. Next, magnesium-dependent phosphatidate phosphatase catalyzes the conversion of phosphatidic acid into diacylglycerol. Last, the enzyme diacylglycerol O-acyltransferase synthesizes triacylglycerol from diacylglycerol and a fatty acyl-CoA.

Steps:
1. NADH + Dihydroxyacetone phosphate + Hydrogen Ion => NAD + Glycerol 3-phosphate; catalysed by Glycerol-3-phosphate dehydrogenase [NAD(+)], cytoplasmic (GPD1)
2. Linoleoyl-CoA + Glycerol 3-phosphate => Coenzyme A + LPA(18:2(9Z,12Z)/0:0); catalysed by Glycerol-3-phosphate acyltransferase 1, mitochondrial (GPAM)
3. Eicosanoyl-CoA + LPA(18:2(9Z,12Z)/0:0) => Coenzyme A + PA(18:2(9Z,12Z)/20:0); catalysed by 1-acyl-sn-glycerol-3-phosphate acyltransferase alpha (AGPAT1)
4. PA(18:2(9Z,12Z)/20:0) + Water => DG(18:2(9Z,12Z)/20:0/0:0) + Phosphate; catalysed by Phosphatidate phosphatase LPIN1 (LPIN1)
5. DG(18:2(9Z,12Z)/20:0/0:0) + Stearidonoyl-CoA => Coenzyme A + TG(18:2(9Z,12Z)/20:0/18:4(6Z,9Z,12Z,15Z)); catalysed by Diacylglycerol O-acyltransferase 1 (DGAT1)

Linked pathways:
Glycolysis via Dihydroxyacetone phosphate

Proteins:
Glycerol-3-phosphate acyltransferase 1, mitochondrial (GPAM, Q9HCL2); Glycerol-3-phosphate dehydrogenase [NAD(+)], cytoplasmic (GPD1, P21695); 1-acyl-sn-glycerol-3-phosphate acyltransferase alpha (AGPAT1, Q99943); Diacylglycerol O-acyltransferase 1 (DGAT1, O75907); Phosphatidate phosphatase LPIN1 (LPIN1, Q14693)

Metabolites:
Coenzyme A; DG(18:2(9Z,12Z)/20:0/0:0); Dihydroxyacetone phosphate; Eicosanoyl-CoA; Glycerol 3-phosphate; Hydrogen Ion; LPA(18:2(9Z,12Z)/0:0); Linoleoyl-CoA; NAD; NADH; PA(18:2(9Z,12Z)/20:0); Phosphate; Stearidonoyl-CoA; TG(18:2(9Z,12Z)/20:0/18:4(6Z,9Z,12Z,15Z)); Water

References:
PMID 18238778, PMID 21873652, PMID 16214399, PMID 8944226, PMID 24549054, PMID 7772607, PMID 14702039, PMID 17974005